# Cardiolipin Biosynthesis CL(a-13:0/i-19:0/i-15:0/a-15:0)[rac] (SMP0468011)

Organism: Homo sapiens
Category: Metabolite Pathway / Metabolic

## Description
Cardiolipin (CL) is an important component of the inner mitochondrial membrane where it constitutes about 20% of the total lipid composition. It is essential for the optimal function of numerous enzymes that are involved in mitochondrial energy metabolism (Wikipedia). Cardiolipin biosynthesis occurs mainly in the mitochondria, but there also exists an alternative synthesis route for CDP-diacylglycerol that takes place in the endoplasmic reticulum. This second route may supplement this pathway. All membrane-localized enzymes are coloured dark green in the image. First, dihydroxyacetone phosphate (or glycerone phosphate) from glycolysis is used by the cytosolic enzyme glycerol-3-phosphate dehydrogenase [NAD(+)] to synthesize sn-glycerol 3-phosphate. Second, the mitochondrial outer membrane enzyme glycerol-3-phosphate acyltransferase esterifies an acyl-group to the sn-1 position of sn-glycerol 3-phosphate to form 1-acyl-sn-glycerol 3-phosphate (lysophosphatidic acid or LPA). Third, the enzyme 1-acyl-sn-glycerol-3-phosphate acyltransferase converts LPA into phosphatidic acid (PA or 1,2-diacyl-sn-glycerol 3-phosphate) by esterifying an acyl-group to the sn-2 position of the glycerol backbone. PA is then transferred to the inner mitochondrial membrane to continue cardiolipin synthesis. Fourth, magnesium-dependent phosphatidate cytidylyltransferase catalyzes the conversion of PA into CDP-diacylglycerol. Fifth, CDP-diacylglycerol--glycerol-3-phosphate 3-phosphatidyltransferase synthesizes phosphatidylglycerophosphate (PGP). Sixth, phosphatidylglycerophosphatase and protein-tyrosine phosphatase dephosphorylates PGP to form phosphatidylglycerol (PG). Last, cardiolipin synthase catalyzes the synthesis of cardiolipin by transferring a phosphatidyl group from a second CDP-diacylglycerol to PG. It requires a divalent metal cation cofactor.

## References
PMID 16678169, PMID 21173190, PMID 22409430, PMID 18238778, PMID 16460752, PMID 24549054, PMID 7772607, PMID 14702039, PMID 17974005